Pathway: Degradation of aromatic compounds - Rickettsia sp. MEAM1 (Bemisia tabaci)
KEGG pathway ric01220
Organism: Rickettsia sp. MEAM1 (Bemisia tabaci) (Prokaryotes > Bacteria > Alphaproteobacteria > Rickettsia)
Projected from a reference pathway through KEGG orthologs, so not all of it need apply to this organism.
Only part of this genome's gene assignments is listed here.
Class: Pathway map

[Reactions]
3,4-Dihydroxybenzoate => 3-Carboxy-cis,cis-muconate. 3,4-Dihydroxybenzoate + Oxygen <=> 3-Carboxy-cis,cis-muconate (R01631, EC 1.13.11.3). Catalysed by protocatechuate 3,4-dioxygenase, beta subunit: BA173_03230.
Phenol => 4-Hydroxybenzoate. 4-Hydroxybenzoate <=> Phenol + CO2 (R01238, EC 4.1.1.61). Catalysed by flavin prenyltransferase: BA173_05825.
